One subsystem of Path2Models BMID000000141848, a genome-scale metabolic model of Jannaschia sp. (strain CCS1): 21 reactions and 30 genes.
The model assigns no subsystems; reactions are grouped by the KEGG pathway of their KEGG reaction, so a group may be only a fragment of its pathway. Arrows are two-way because the pipeline did not curate directions.

1. Succinate-semialdehyde:NADP+ oxidoreductase, EC 1.2.1.16, 1.2.1.79
   2 H(+) + succinate(2-) + NADPH ⇌ 4-oxobutanoate + H2O + NADP(+)  (intracellular)
   Genes: Jann_3829 or MetaCyc_GI1R_3873_MONOMER or MetaCyc_GI1R_3107_MONOMER

2. 5-carboxymethyl-2-hydroxymuconic-semialdehyde:NADP+ oxidoreductase, EC 1.1.1.312, 1.2.1.45
   H(+) + H(+) + (3E)-5-oxopent-3-ene-1,2,5-tricarboxylate + NADPH ⇌ 5-Carboxymethyl-2-hydroxymuconic semialdehyde + H2O + NADP(+)  (intracellular)
   Genes: Jann_3503

3. 5-carboxymethyl-2-hydroxymuconic-semialdehyde:NAD+ oxidoreductase, EC 1.1.1.312, 1.2.1.45, 1.2.1.60
   2 H(+) + NADH(2-) + (3E)-5-oxopent-3-ene-1,2,5-tricarboxylate ⇌ 5-Carboxymethyl-2-hydroxymuconic semialdehyde + H2O + NAD(+)  (intracellular)
   Genes: Jann_3503 or MetaCyc_GI1R_3541_MONOMER

4. 3,4-Dihydroxyphenylacetate:oxygen 2,3-oxidoreductase (decyclizing), EC 1.13.11.15
   H(+) + 5-Carboxymethyl-2-hydroxymuconic semialdehyde ⇌ dioxygen + (3,4-dihydroxyphenyl)acetate  (intracellular)
   Genes: MetaCyc_GI1R_3540_MONOMER

5. 4-Hydroxyphenylpyruvate:oxygen oxidoreductase (hydroxylating,decarboxylating), EC 1.13.11.27
   CO(2) + homogentisate ⇌ 3-(4-hydroxyphenyl)pyruvate + dioxygen  (intracellular)
   Genes: Jann_3260 or MetaCyc_GI1R_3297_MONOMER

6. L-tyrosine:2-oxoglutarate aminotransferase, EC 2.6.1.1, 2.6.1.5, 2.6.1.57, 2.6.1.9
   2-oxoglutarate + L-tyrosine zwitterion ⇌ 3-(4-hydroxyphenyl)pyruvate + L-glutamate  (intracellular)
   Genes: Jann_2654 or Jann_1034 or Jann_3473 or Jann_0028

7. L-Tyrosine:oxygen oxidoreductase (deaminating), EC 1.4.3.2
   H(+) + H2O + dioxygen + L-tyrosine zwitterion ⇌ H(+) + NH4(+) + 3-(4-hydroxyphenyl)pyruvate + hydrogen peroxide  (intracellular)
   Genes: Jann_0028 or Jann_1034 or Jann_2654 or Jann_3473

8. L-tyrosine:pyruvate aminotransferase, EC 2.6.1.58
   pyruvate + L-tyrosine zwitterion ⇌ 3-(4-hydroxyphenyl)pyruvate + L-alanine zwitterion  (intracellular)
   Genes: Jann_0028 or Jann_1034 or Jann_2654 or Jann_3473

9. Gentisate:oxygen 1,2-oxidoreductase (decyclizing), EC 1.13.11.4
   H(+) + 3-maleylpyruvate ⇌ dioxygen + 2,5-dihydroxybenzoate  (intracellular)
   Genes: Jann_2910 or MetaCyc_GI1R_2942_MONOMER

10. Homogentisate:oxygen 1,2-oxidoreductase (decyclizing), EC 1.13.11.5
   H(+) + 4-maleylacetoacetate ⇌ homogentisate + dioxygen  (intracellular)
   Genes: Jann_1439 or MetaCyc_GI1R_1450_MONOMER

11. Succinate-semialdehyde:NAD+ oxidoreductase, EC 1.2.1.16, 1.2.1.24
   2 H(+) + NADH(2-) + succinate(2-) ⇌ 4-oxobutanoate + H2O + NAD(+)  (intracellular)
   Genes: Jann_3829

12. 3,4-dihydroxyphenylethyleneglycol:NAD+ oxidoreductase, EC 1.1.1.1
   3,4-dihydroxyphenylethyleneglycol + NAD(+) ⇌ H(+) + NADH(2-) + 3,4-dihydroxymandelaldehyde  (intracellular)
   Genes: Jann_0044 or Jann_3964

13. 4-hydroxy-2-oxo-heptandioate succinate semialdehyde-lyase (pyruvate-forming), EC 4.1.2.-, 4.1.2.n4
   4-oxobutanoate + pyruvate ⇌ 4-hydroxy-2-ketopimelate  (intracellular)
   Genes: Jann_2166 or Jann_4135

14. R04895, EC 4.2.1.-
   2-oxohept-3-enedioate + H2O ⇌ 4-hydroxy-2-ketopimelate  (intracellular)
   Genes: Jann_3499 or MetaCyc_GI1R_3537_MONOMER

15. R04131, EC 4.2.1.-
   H2O + 2-Oxohept-3-enedioate ⇌ 4-hydroxy-2-ketopimelate  (intracellular)
   Genes: Jann_3499

16. 3,4-Dihydroxy-L-phenylalanine carboxy-lyase, EC 4.1.1.25, 4.1.1.28
   H(+) + L-dopa zwitterion ⇌ CO(2) + dopamine  (intracellular)
   Genes: Jann_3501

17. L-tyrosine carboxy-lyase (tyramine-forming), EC 4.1.1.25, 4.1.1.28
   H(+) + L-tyrosine zwitterion ⇌ CO(2) + tyramine  (intracellular)
   Genes: Jann_3501

18. 4-Maleylacetoacetate cis-trans-isomerase, EC 5.2.1.2
   4-maleylacetoacetate ⇌ 4-fumarylacetoacetate(2-)  (intracellular)
   Genes: Jann_1437 or MetaCyc_GI1R_1448_MONOMER

19. 4-fumarylacetoacetate fumarylhydrolase, EC 3.7.1.2
   H2O + 4-fumarylacetoacetate(2-) ⇌ H(+) + acetoacetate + fumarate(2-)  (intracellular)
   Genes: Jann_1436 or MetaCyc_GI1R_1447_MONOMER or MetaCyc_GI1R_2056_MONOMER

20. 3-fumarylpyruvate fumarylhydrolase, EC 3.7.1.-, 3.7.1.20, 3.7.1.5
   H2O + 3-fumarylpyruvate ⇌ H(+) + pyruvate + fumarate(2-)  (intracellular)
   Genes: Jann_2909

21. 5-Carboxymethyl-2-hydroxymuconate delta2,delta4-2-oxo,delta3-isomerase, EC 5.3.3.10
   (3E)-5-oxopent-3-ene-1,2,5-tricarboxylate ⇌ 5-Carboxy-2-oxohept-3-enedioate  (intracellular)
   Genes: Jann_3504

Subsystem: Tyrosine metabolism